iCre1355_hetero (FarukEfe/McMasterU-iGEM-2025-Modelling): Fatty acid biosynthesis
Organism: Chlamydomonas reinhardtii
62 reactions and 30 genes.

- (R)-3-Hydroxydecanoyl-[acyl-carrier protein] <=> trans-Dec-2-enoyl-[acyl-carrier protein] + H2O in the chloroplast. 3-hydroxyacyl-[acyl-carrier-protein] dehydratase (n-C10:0) (EC 2.3.1.-, 2.3.1.85, 2.3.1.86), encoded by Cre13.g577100.t1.2 and (Cre17.g722150.t1.2 or Cre03.g208050.t1.2).
- trans-Dec-2-enoyl-[acyl-carrier protein] + NADH + H+ => Decanoyl-ACP (n-C10:0ACP) + NAD+ in the chloroplast. enoyl-[acyl-carrier-protein] reductase (NADH) (n-C10:0) (EC 2.3.1.-), encoded by Cre13.g577100.t1.2 and (Cre17.g722150.t1.2 or Cre06.g294950.t1.1).
- Decanoyl-ACP (n-C10:0ACP) + Malonyl-[acyl-carrier protein] => 3-Oxododecanoyl-[acyl-carrier protein] + CO2 + acyl carrier protein in the chloroplast. 3-oxoacyl-[acyl-carrier-protein] synthase (n-C12:0) (EC 2.3.1.86), encoded by Cre13.g577100.t1.2 and (Cre10.g438050.t1.1 or Cre17.g722150.t1.2 or Cre04.g216950.t1.2 or Cre07.g335300.t1.2 or Cre11.g467723.t1.1 or Cre11.g467723.t2.1).
- 3-Oxododecanoyl-[acyl-carrier protein] + NADPH + H+ <=> (R)-3-Hydroxydodecanoyl-[acyl-carrier protein] + NADP+ in the chloroplast. 3-oxoacyl-[acyl-carrier-protein] reductase (n-C12:0) (EC 1.1.1.100, 2.3.1.-, 2.3.1.85), encoded by Cre13.g577100.t1.2 and (Cre17.g722150.t1.2 or Cre03.g172000.t1.2 or Cre03.g213313.t1.1 or Cre01.g047600.t1.2).
- (R)-3-Hydroxydodecanoyl-[acyl-carrier protein] <=> trans-Dodec-2-enoyl-[acyl-carrier protein] + H2O in the chloroplast. 3-hydroxyacyl-[acyl-carrier-protein] dehydratase (n-C12:0) (EC 2.3.1.-, 2.3.1.85, 2.3.1.86), encoded by Cre13.g577100.t1.2 and (Cre17.g722150.t1.2 or Cre03.g208050.t1.2).
- trans-Dodec-2-enoyl-[acyl-carrier protein] + NADH + H+ => Dodecanoyl-ACP (n-C12:0ACP) + NAD+ in the chloroplast. enoyl-[acyl-carrier-protein] reductase (NADH) (n-C12:0) (EC 2.3.1.-), encoded by Cre13.g577100.t1.2 and (Cre17.g722150.t1.2 or Cre06.g294950.t1.1).
- Dodecanoyl-ACP (n-C12:0ACP) + Malonyl-[acyl-carrier protein] => 3-Oxotetradecanoyl-[acyl-carrier protein] + CO2 + acyl carrier protein in the chloroplast. 3-oxoacyl-[acyl-carrier-protein] synthase (n-C14:0) (EC 2.3.1.86), encoded by Cre13.g577100.t1.2 and (Cre10.g438050.t1.1 or Cre17.g722150.t1.2 or Cre04.g216950.t1.2 or Cre07.g335300.t1.2 or Cre11.g467723.t1.1 or Cre11.g467723.t2.1).
- 3-Oxotetradecanoyl-[acyl-carrier protein] + NADPH + H+ <=> (R)-3-Hydroxytetradecanoyl-[acyl-carrier protein] + NADP+ in the chloroplast. 3-oxoacyl-[acyl-carrier-protein] reductase (n-C14:0) (EC 1.1.1.100, 2.3.1.-, 2.3.1.85), encoded by Cre13.g577100.t1.2 and (Cre17.g722150.t1.2 or Cre03.g172000.t1.2 or Cre03.g213313.t1.1 or Cre01.g047600.t1.2).
- (R)-3-Hydroxytetradecanoyl-[acyl-carrier protein] <=> trans-Tetradec-2-enoyl-[acyl-carrier protein] + H2O in the chloroplast. 3-hydroxyacyl-[acyl-carrier-protein] dehydratase (n-C14:0) (EC 2.3.1.-, 2.3.1.85, 2.3.1.86), encoded by Cre13.g577100.t1.2 and Cre17.g722150.t1.2.
- trans-Tetradec-2-enoyl-[acyl-carrier protein] + NADH + H+ => Myristoyl-ACP (n-C14:0ACP) + NAD+ in the chloroplast. enoyl-[acyl-carrier-protein] reductase (NADH) (n-C14:0) (EC 2.3.1.-), encoded by Cre13.g577100.t1.2 and (Cre17.g722150.t1.2 or Cre06.g294950.t1.1).
- Myristoyl-ACP (n-C14:0ACP) + Malonyl-[acyl-carrier protein] => 3-Oxohexadecanoyl-[acyl-carrier protein] + CO2 + acyl carrier protein in the chloroplast. 3-oxoacyl-[acyl-carrier-protein] synthase (n-C16:0) (EC 2.3.1.86), encoded by Cre13.g577100.t1.2 and (Cre10.g438050.t1.1 or Cre17.g722150.t1.2 or Cre04.g216950.t1.2 or Cre07.g335300.t1.2 or Cre11.g467723.t1.1 or Cre11.g467723.t2.1).
- 3-Oxohexadecanoyl-[acyl-carrier protein] + NADPH + H+ <=> R-3-hydroxypalmitoyl-[acyl-carrier protein] + NADP+ in the chloroplast. 3-oxoacyl-[acyl-carrier-protein] reductase (n-C16:0) (EC 1.1.1.100, 2.3.1.-, 2.3.1.85), encoded by Cre13.g577100.t1.2 and (Cre17.g722150.t1.2 or Cre03.g172000.t1.2 or Cre03.g213313.t1.1 or Cre01.g047600.t1.2).
- R-3-hydroxypalmitoyl-[acyl-carrier protein] <=> trans-Hexadec-2-enoyl-[acyl-carrier protein] + H2O in the chloroplast. 3-hydroxyacyl-[acyl-carrier-protein] dehydratase (n-C16:0) (EC 2.3.1.-, 2.3.1.85, 2.3.1.86), encoded by Cre13.g577100.t1.2 and Cre17.g722150.t1.2.
- trans-Hexadec-2-enoyl-[acyl-carrier protein] + NADH + H+ => Palmitoyl-ACP (n-C16:0ACP) + NAD+ in the chloroplast. enoyl-[acyl-carrier-protein] reductase (NADH) (n-C16:0) (EC 1.3.1.9), encoded by Cre13.g577100.t1.2 and (Cre17.g722150.t1.2 or Cre06.g294950.t1.1).
- Palmitoyl-ACP (n-C16:0ACP) + Malonyl-[acyl-carrier protein] => 3-Oxooctadecanoyl-[acyl-carrier protein] + acyl carrier protein + CO2 in the chloroplast. 3-oxoacyl-[acyl-carrier-protein] synthase (n-C18:0) (EC 2.3.1.41), encoded by Cre13.g577100.t1.2 and (Cre10.g438050.t1.1 or Cre17.g722150.t1.2 or Cre04.g216950.t1.2 or Cre07.g335300.t1.2 or Cre11.g467723.t1.1 or Cre11.g467723.t2.1).
- 3-Oxooctadecanoyl-[acyl-carrier protein] + NADPH + H+ => (R)-3-Hydroxyoctadecanoyl-[acyl-carrier protein] + NADP+ in the chloroplast. 3-oxoacyl-[acyl-carrier-protein] reductase (n-C18:0) (EC 1.1.1.100), encoded by Cre13.g577100.t1.2 and (Cre17.g722150.t1.2 or Cre03.g172000.t1.2 or Cre03.g213313.t1.1 or Cre01.g047600.t1.2).
- (R)-3-Hydroxyoctadecanoyl-[acyl-carrier protein] => trans-octadec-2-enoyl-[acyl-carrier protein] + H2O in the chloroplast. 3-hydroxyacyl-[acyl-carrier-protein] dehydratase (n-C18:0) (EC 2.3.1.-, 4.2.1.-, 4.2.1.61), encoded by Cre13.g577100.t1.2 and Cre17.g722150.t1.2.
- trans-octadec-2-enoyl-[acyl-carrier protein] + NADH + H+ => Octadecanoyl-ACP (n-C18:0ACP) + NAD+ in the chloroplast. enoyl-[acyl-carrier-protein] reductase (NADH) (n-C18:0) (EC 1.3.1.9), encoded by Cre13.g577100.t1.2 and (Cre17.g722150.t1.2 or Cre06.g294950.t1.1).
- Octadecanoyl-ACP (n-C18:0ACP) + Oxidized ferredoxin + O2 + 4 NADPH => cis-octadec-9-enoyl-[acyl-carrier protein] ((9Z)-n-C18:1) + Reduced ferredoxin + 2 H2O + 4 NADP+ in the chloroplast. stearoyl-[acyl-carrier-protein] delta9-desaturase ((9Z)-n-C18:1), encoded by Cre13.g577100.t1.2 and (Cre17.g701700.t1.2 or Cre17.g701700.t2.1 or Cre14.g630883.t1.1) and (Cre16.g658400.t1.2 or Cre17.g700950.t1.2 or Cre03.g183850.t1.2 or Cre06.g306350.t1.2 or Cre07.g334800.t2.1).
- cis-octadec-9-enoyl-[acyl-carrier protein] ((9Z)-n-C18:1) + H2O => acyl carrier protein + octadecenoate (18:1(9Z)) + H+ in the chloroplast. oleoyl-[acyl-carrier-protein] hydrolase ((9Z)-n-C18:1), encoded by Cre13.g577100.t1.2 and (Cre06.g256750.t1.2 or Cre09.g388900.t1.2).
- Malonyl-CoA + acyl carrier protein <=> CoA + Malonyl-[acyl-carrier protein] in the chloroplast. malonyl-CoA:[acyl-carrier-protein] S-malonyltransferase (EC 2.3.1.-, 2.3.1.0, 2.3.1.39), encoded by Cre13.g577100.t1.2 and (Cre14.g621650.t1.1 or Cre17.g722150.t1.2 or Cre02.g088250.t1.2).
- Octanoyl-ACP (n-C8:0ACP) + Malonyl-[acyl-carrier protein] => 3-Oxodecanoyl-[acyl-carrier protein] + CO2 + acyl carrier protein in the chloroplast. 3-oxoacyl-[acyl-carrier-protein] synthase (n-C10:0) (EC 2.3.1.86), encoded by Cre13.g577100.t1.2 and (Cre10.g438050.t1.1 or Cre17.g722150.t1.2 or Cre04.g216950.t1.2 or Cre07.g335300.t1.2 or Cre11.g467723.t1.1 or Cre11.g467723.t2.1).
- 3-Oxodecanoyl-[acyl-carrier protein] + NADPH + H+ <=> (R)-3-Hydroxydecanoyl-[acyl-carrier protein] + NADP+ in the chloroplast. 3-oxoacyl-[acyl-carrier-protein] reductase (n-C10:0) (EC 1.1.1.100, 2.3.1.-, 2.3.1.85), encoded by Cre13.g577100.t1.2 and (Cre17.g722150.t1.2 or Cre03.g172000.t1.2 or Cre03.g213313.t1.1 or Cre01.g047600.t1.2).
- Acetyl-CoA + acyl carrier protein => CoA + Acetyl-ACP in the chloroplast. beta-ketoacyl-acyl-carrier-protein synthase III (EC 2.3.1.-, 2.3.1.179, 2.3.1.180), encoded by Cre13.g577100.t1.2 and (Cre17.g722150.t1.2 or Cre04.g216950.t1.2).
- Acetyl-ACP + Malonyl-[acyl-carrier protein] => Acetoacetyl-ACP + CO2 + acyl carrier protein in the chloroplast. beta-ketoacyl-ACP synthase (EC 2.3.1.-, 2.3.1.179, 2.3.1.180), encoded by Cre13.g577100.t1.2 and (Cre10.g438050.t1.1 or Cre17.g722150.t1.2 or Cre04.g216950.t1.2 or Cre07.g335300.t1.2 or Cre11.g467723.t1.1 or Cre11.g467723.t2.1).
- Acetoacetyl-ACP + NADPH + H+ <=> (R)-3-Hydroxybutanoyl-[acyl-carrier protein] + NADP+ in the chloroplast. 3-oxoacyl-[acyl-carrier-protein] reductase (n-C4:0) (EC 1.1.1.100), encoded by Cre13.g577100.t1.2 and (Cre17.g722150.t1.2 or Cre03.g172000.t1.2 or Cre03.g213313.t1.1 or Cre01.g047600.t1.2).
- (R)-3-Hydroxybutanoyl-[acyl-carrier protein] <=> But-2-enoyl-[acyl-carrier protein] + H2O in the chloroplast. 3-hydroxyacyl-[acyl-carrier-protein] dehydratase (n-C4:0) (EC 4.2.1.58), encoded by Cre13.g577100.t1.2 and Cre17.g722150.t1.2.
- But-2-enoyl-[acyl-carrier protein] + NADH + H+ => Butyryl-ACP (n-C4:0ACP) + NAD+ in the chloroplast. enoyl-[acyl-carrier-protein] reductase (NADH) (n-C4:0) (EC 2.3.1.-), encoded by Cre13.g577100.t1.2 and (Cre17.g722150.t1.2 or Cre06.g294950.t1.1).
- Butyryl-ACP (n-C4:0ACP) + Malonyl-[acyl-carrier protein] => 3-Oxohexanoyl-[acyl-carrier protein] + CO2 + acyl carrier protein in the chloroplast. 3-oxoacyl-[acyl-carrier-protein] synthase (n-C6:0) (EC 2.3.1.86), encoded by Cre13.g577100.t1.2 and (Cre10.g438050.t1.1 or Cre17.g722150.t1.2 or Cre04.g216950.t1.2 or Cre07.g335300.t1.2 or Cre11.g467723.t1.1 or Cre11.g467723.t2.1).
- 3-Oxohexanoyl-[acyl-carrier protein] + NADPH + H+ <=> (R)-3-Hydroxyhexanoyl-[acyl-carrier protein] + NADP+ in the chloroplast. 3-oxoacyl-[acyl-carrier-protein] reductase (n-C6:0) (EC 1.1.1.100, 2.3.1.-, 2.3.1.85), encoded by Cre13.g577100.t1.2 and (Cre17.g722150.t1.2 or Cre03.g172000.t1.2 or Cre03.g213313.t1.1 or Cre01.g047600.t1.2).
- (R)-3-Hydroxyhexanoyl-[acyl-carrier protein] <=> trans-Hex-2-enoyl-[acyl-carrier protein] + H2O in the chloroplast. 3-hydroxyacyl-[acyl-carrier-protein] dehydratase (n-C6:0) (EC 2.3.1.-, 2.3.1.85, 2.3.1.86), encoded by Cre13.g577100.t1.2 and Cre17.g722150.t1.2.
- trans-Hex-2-enoyl-[acyl-carrier protein] + NADH + H+ => Hexanoyl-ACP (n-C6:0ACP) + NAD+ in the chloroplast. enoyl-[acyl-carrier-protein] reductase (NADH) (n-C6:0) (EC 2.3.1.-), encoded by Cre13.g577100.t1.2 and (Cre17.g722150.t1.2 or Cre06.g294950.t1.1).
- Hexanoyl-ACP (n-C6:0ACP) + Malonyl-[acyl-carrier protein] => 3-Oxooctanoyl-[acyl-carrier protein] + CO2 + acyl carrier protein in the chloroplast. 3-oxoacyl-[acyl-carrier-protein] synthase (n-C8:0) (EC 2.3.1.86), encoded by Cre13.g577100.t1.2 and (Cre10.g438050.t1.1 or Cre17.g722150.t1.2 or Cre04.g216950.t1.2 or Cre07.g335300.t1.2 or Cre11.g467723.t1.1 or Cre11.g467723.t2.1).
- 3-Oxooctanoyl-[acyl-carrier protein] + NADPH + H+ <=> (R)-3-Hydroxyoctanoyl-[acyl-carrier protein] + NADP+ in the chloroplast. 3-oxoacyl-[acyl-carrier-protein] reductase (n-C8:0) (EC 1.1.1.100, 2.3.1.-, 2.3.1.85), encoded by Cre13.g577100.t1.2 and (Cre17.g722150.t1.2 or Cre03.g172000.t1.2 or Cre03.g213313.t1.1 or Cre01.g047600.t1.2).
- (R)-3-Hydroxyoctanoyl-[acyl-carrier protein] <=> trans-Oct-2-enoyl-[acyl-carrier protein] + H2O in the chloroplast. 3-hydroxyacyl-[acyl-carrier-protein] dehydratase (n-C8:0) (EC 2.3.1.-, 2.3.1.85, 2.3.1.86), encoded by Cre13.g577100.t1.2 and (Cre17.g722150.t1.2 or Cre03.g208050.t1.2).
- trans-Oct-2-enoyl-[acyl-carrier protein] + NADH + H+ => Octanoyl-ACP (n-C8:0ACP) + NAD+ in the chloroplast. enoyl-[acyl-carrier-protein] reductase (NADH) (n-C8:0) (EC 2.3.1.-), encoded by Cre13.g577100.t1.2 and (Cre17.g722150.t1.2 or Cre06.g294950.t1.1).
- Octanoyl-ACP (n-C8:0ACP) + H2O => acyl carrier protein + octanoate (n-C8:0) + H+ in the chloroplast. fatty-acyl-ACP hydrolase (n-C8:0) (EC 3.1.2.21), encoded by Cre13.g577100.t1.2 and (Cre06.g256750.t1.2 or Cre09.g388900.t1.2).
- trans-Oct-2-enoyl-[acyl-carrier protein] + NADPH + H+ => Octanoyl-ACP (n-C8:0ACP) + NADP+ in the chloroplast. enoyl-[acyl-carrier-protein] reductase (NADPH) (n-C8:0) (EC 2.3.1.86), encoded by Cre13.g577100.t1.2 and (Cre01.g035350.t1.2 or Cre17.g722150.t1.2).
- trans-Hex-2-enoyl-[acyl-carrier protein] + NADPH + H+ => Hexanoyl-ACP (n-C6:0ACP) + NADP+ in the chloroplast. enoyl-[acyl-carrier-protein] reductase (NADPH) (n-C6:0) (EC 2.3.1.86), encoded by Cre13.g577100.t1.2 and (Cre01.g035350.t1.2 or Cre17.g722150.t1.2).
- But-2-enoyl-[acyl-carrier protein] + NADPH + H+ => Butyryl-ACP (n-C4:0ACP) + NADP+ in the chloroplast. enoyl-[acyl-carrier-protein] reductase (NADPH) (n-C4:0) (EC 2.3.1.86), encoded by Cre01.g035350.t1.2 and Cre13.g577100.t1.2.
- cis-hexadec-9-enoyl-[acyl-carrier protein] ((9Z)-n-C16:1) + Malonyl-[acyl-carrier protein] + H+ => 3-oxo-cis-vacc-11-enoyl-[acyl-carrier protein] + acyl carrier protein + CO2 in the chloroplast. 3-oxoacyl-[acyl-carrier-protein] synthase ((11Z)-n-C18:1) (EC 2.3.1.179), encoded by Cre13.g577100.t1.2 and (Cre10.g438050.t1.1 or Cre17.g722150.t1.2 or Cre04.g216950.t1.2 or Cre07.g335300.t1.2 or Cre11.g467723.t1.1 or Cre11.g467723.t2.1).
- 3-oxo-cis-vacc-11-enoyl-[acyl-carrier protein] + NADPH => (R)-3-hydroxy-cis-vacc-11-enoyl-[acyl-carrier protein] + NADP+ in the chloroplast. 3-oxoacyl-[acyl-carrier-protein] reductase ((11Z)-n-C18:1) (EC 1.1.1.100), encoded by Cre13.g577100.t1.2 and (Cre17.g722150.t1.2 or Cre03.g172000.t1.2 or Cre03.g213313.t1.1 or Cre01.g047600.t1.2).
- (R)-3-hydroxy-cis-vacc-11-enoyl-[acyl-carrier protein] => H2O + trans-3-cis-11-vacceoyl-[acyl-carrier protein] in the chloroplast. 3-hydroxyacyl-[acyl-carrier-protein] dehydratase ((11Z)-n-C18:1) (EC 4.2.1.61), encoded by Cre13.g577100.t1.2 and Cre17.g722150.t1.2.
- trans-3-cis-11-vacceoyl-[acyl-carrier protein] + NADH + H+ => cis-octadec-11-enoyl-[acyl-carrier protein] ((11Z)-n-C18:1) + NAD+ in the chloroplast. enoyl-[acyl-carrier-protein] reductase (NADH) ((11Z)-n-C18:1) (EC 1.3.1.9), encoded by Cre13.g577100.t1.2 and (Cre17.g722150.t1.2 or Cre06.g294950.t1.1).
- cis-octadec-11-enoyl-[acyl-carrier protein] ((11Z)-n-C18:1) + H2O => acyl carrier protein + octadecenoate (18:1(11Z)) + H+ in the chloroplast. oleoyl-[acyl-carrier-protein] hydrolase ((11Z)-n-C18:1) (EC 3.1.2.14), encoded by Cre13.g577100.t1.2 and (Cre06.g256750.t1.2 or Cre09.g388900.t1.2).
- trans-3-cis-11-vacceoyl-[acyl-carrier protein] + NADPH + H+ => cis-octadec-11-enoyl-[acyl-carrier protein] ((11Z)-n-C18:1) + NADP+ in the chloroplast. enoyl-[acyl-carrier-protein] reductase (NADPH) ((11Z)-n-C18:1) (EC 1.3.1.10), encoded by Cre13.g577100.t1.2 and (Cre01.g035350.t1.2 or Cre17.g722150.t1.2).
- Octadecanoyl-ACP (n-C18:0ACP) + H2O => acyl carrier protein + octadecanoate (n-C18:0) + H+ in the chloroplast. fatty-acyl-ACP hydrolase (n-C18:0) (EC 3.1.2.14), encoded by Cre13.g577100.t1.2 and (Cre17.g722150.t1.2 or Cre06.g256750.t1.2 or Cre09.g388900.t1.2).
- Palmitoyl-ACP (n-C16:0ACP) + Oxidized ferredoxin + O2 + 4 NADPH => cis-hexadec-9-enoyl-[acyl-carrier protein] ((9Z)-n-C16:1) + Reduced ferredoxin + 2 H2O + 4 NADP+ in the chloroplast. acyl-[acyl-carrier-protein] delta9-desaturase ((9Z)-n-C16:1), encoded by Cre13.g577100.t1.2 and (Cre17.g701700.t1.2 or Cre17.g701700.t2.1 or Cre14.g630883.t1.1) and (Cre16.g658400.t1.2 or Cre17.g700950.t1.2 or Cre03.g183850.t1.2 or Cre06.g306350.t1.2 or Cre07.g334800.t2.1).
- cis-hexadec-9-enoyl-[acyl-carrier protein] ((9Z)-n-C16:1) + H2O => acyl carrier protein + Hexadecenoate (16:1(9Z)) + H+ in the chloroplast. fatty-acyl-ACP hydrolase ((9Z)-n-C16:1) (EC 3.1.2.14), encoded by Cre13.g577100.t1.2 and (Cre06.g256750.t1.2 or Cre09.g388900.t1.2).
- Palmitoyl-ACP (n-C16:0ACP) + H2O => acyl carrier protein + Hexadecanoate (n-C16:0) + H+ in the chloroplast. fatty-acyl-ACP hydrolase (n-C16:0) (EC 3.1.2.14), encoded by Cre13.g577100.t1.2 and (Cre17.g722150.t1.2 or Cre06.g256750.t1.2 or Cre09.g388900.t1.2).
- trans-Hexadec-2-enoyl-[acyl-carrier protein] + NADPH + H+ => Palmitoyl-ACP (n-C16:0ACP) + NADP+ in the chloroplast. enoyl-[acyl-carrier-protein] reductase (NADPH) (n-C16:0) (EC 1.3.1.10), encoded by Cre13.g577100.t1.2 and (Cre01.g035350.t1.2 or Cre17.g722150.t1.2).
- Myristoyl-ACP (n-C14:0ACP) + H2O => acyl carrier protein + tetradecanoate (n-C14:0) + H+ in the chloroplast. fatty-acyl-ACP hydrolase (n-C14:0) (EC 3.1.2.14), encoded by Cre13.g577100.t1.2 and (Cre06.g256750.t1.2 or Cre09.g388900.t1.2).
- trans-Tetradec-2-enoyl-[acyl-carrier protein] + NADPH + H+ => Myristoyl-ACP (n-C14:0ACP) + NADP+ in the chloroplast. enoyl-[acyl-carrier-protein] reductase (NADPH) (n-C14:0) (EC 2.3.1.86), encoded by Cre13.g577100.t1.2 and (Cre01.g035350.t1.2 or Cre17.g722150.t1.2).
- Dodecanoyl-ACP (n-C12:0ACP) + H2O => acyl carrier protein + Dodecanoate (n-C12:0) + H+ in the chloroplast. fatty-acyl-ACP hydrolase (n-C12:0) (EC 3.1.2.21), encoded by Cre13.g577100.t1.2 and (Cre06.g256750.t1.2 or Cre09.g388900.t1.2).
- trans-Dodec-2-enoyl-[acyl-carrier protein] + NADPH + H+ => Dodecanoyl-ACP (n-C12:0ACP) + NADP+ in the chloroplast. enoyl-[acyl-carrier-protein] reductase (NADPH) (n-C12:0) (EC 2.3.1.86), encoded by Cre13.g577100.t1.2 and (Cre01.g035350.t1.2 or Cre17.g722150.t1.2).
- Decanoyl-ACP (n-C10:0ACP) + H2O => acyl carrier protein + Decanoate (n-C10:0) + H+ in the chloroplast. fatty-acyl-ACP hydrolase (n-C10:0) (EC 3.1.2.21), encoded by Cre13.g577100.t1.2 and (Cre06.g256750.t1.2 or Cre09.g388900.t1.2).
- trans-Dec-2-enoyl-[acyl-carrier protein] + NADPH + H+ => Decanoyl-ACP (n-C10:0ACP) + NADP+ in the chloroplast. enoyl-[acyl-carrier-protein] reductase (NADPH) (n-C10:0) (EC 2.3.1.86), encoded by Cre13.g577100.t1.2 and (Cre01.g035350.t1.2 or Cre17.g722150.t1.2).
- Acetyl-CoA + Carboxybiotin-carboxyl-carrier protein + H+ <=> Malonyl-CoA + Holo-[carboxylase] in the chloroplast. acetyl-CoA carboxylase (biotin-dependent) (EC 6.4.1.2), encoded by (Cre17.g715250.t1.2 or Cre08.g373050.t1.1) and (Cre12.g484000.t1.2 or Cre12.g519100.t1.2 or Cre08.g359350.t1.2).
- ATP + Holo-[carboxylase] + Bicarbonate => ADP + Phosphate + Carboxybiotin-carboxyl-carrier protein + H+ in the chloroplast. biotin carboxylase (EC 6.3.4.14, 6.4.1.1), encoded by Cre08.g359350.t1.2 and (Cre08.g373050.t1.1 or Cre17.g715250.t1.2).
- Acetyl-CoA + Carboxybiotin-carboxyl-carrier protein + H+ <=> Malonyl-CoA + Holo-[carboxylase] in the mitochondria. acetyl-CoA carboxylase (biotin-dependent), encoded by Cre17.g715250.t1.2 and (Cre12.g484000.t1.2 or Cre12.g519100.t1.2 or Cre08.g359350.t1.2).
- ATP + Holo-[carboxylase] + Bicarbonate => ADP + Phosphate + Carboxybiotin-carboxyl-carrier protein + H+ in the mitochondria. biotin carboxylase, encoded by Cre08.g359350.t1.2 and (Cre08.g373050.t1.1 or Cre17.g715250.t1.2).
- Malonyl-CoA + acyl carrier protein <=> CoA + Malonyl-[acyl-carrier protein] in the mitochondria. malonyl-CoA:[acyl-carrier-protein] S-malonyltransferase (EC 2.3.1.-, 2.3.1.0, 2.3.1.39), encoded by Cre13.g577100.t1.2 and (Cre14.g621650.t1.1 or Cre17.g722150.t1.2 or Cre02.g088250.t1.2).

Genes: Cre13.g577100.t1.2, Cre17.g722150.t1.2, Cre03.g208050.t1.2, Cre03.g172000.t1.2, Cre03.g213313.t1.1, Cre01.g047600.t1.2, Cre17.g715250.t1.2, Cre08.g373050.t1.1, Cre12.g484000.t1.2, Cre12.g519100.t1.2, Cre08.g359350.t1.2, Cre14.g621650.t1.1, Cre02.g088250.t1.2, Cre10.g438050.t1.1, Cre04.g216950.t1.2, Cre07.g335300.t1.2, Cre11.g467723.t1.1, Cre11.g467723.t2.1, Cre17.g701700.t1.2, Cre17.g701700.t2.1, Cre14.g630883.t1.1, Cre16.g658400.t1.2, Cre17.g700950.t1.2, Cre03.g183850.t1.2, Cre06.g306350.t1.2, Cre07.g334800.t2.1, Cre06.g294950.t1.1, Cre01.g035350.t1.2, Cre06.g256750.t1.2, Cre09.g388900.t1.2